One subsystem of Lactobacillus pentosus strain SLC13 (Tjmoutinho/Lactobacillus), a genome-scale metabolic model of Lactiplantibacillus pentosus: 10 reactions and 13 genes.
The model file names no subsystems; reactions are grouped by the subsystem or pathway that their identifiers have in BiGG, VMH, KEGG or MetaCyc, so a group may be only a fragment of its pathway.

1. D-sorbitol-6-phosphate:NAD 2-oxidoreductase, EC 1.1.1.140
   NAD + Sorbitol 6-phosphate ⇌ NADH + H+ + D-fructose-6-phosphate  (cytosol)
   Genes: (1589_._15_._peg_._1768 or 1589_._15_._peg_._2588) or (1589_._15_._peg_._1768 or 1589_._15_._peg_._2588)

2. ATP:6-deoxy-L-galactose 1-phosphotransferase, EC 2.7.1.52
   ATP + L-Fucose ⇌ ADP + H+ + L-Fucose 1-phosphate  (cytosol)
   Genes: 1589_._15_._peg_._3158

3. D-Glucitol:NAD+ 2-oxidoreductase, EC 1.1.1.124, 1.1.1.138, 1.1.1.14
   NAD + Sorbitol ⇌ NADH + H+ + D-Fructose  (cytosol)
   Genes: 1589_._15_._peg_._1838

4. ATP:D-fructose 1-phosphotransferase, EC 2.7.1.3
   ATP + D-Fructose ⇌ ADP + H+ + D-fructose-1-phosphate  (cytosol)
   Genes: 1589_._15_._peg_._876

5. ATP:D-fructose-1-phosphate 6-phosphotransferase, EC 2.7.1.56
   ATP + D-fructose-1-phosphate ⇌ ADP + H+ + D-fructose-1,6-bisphosphate  (cytosol)
   Genes: 1589_._15_._peg_._3158 or 1589_._15_._peg_._1921

6. D-Fructose 1-phosphate D-glyceraldehyde-3-phosphate-lyase, EC 4.1.2.13
   D-fructose-1-phosphate ⇌ Glycerone-phosphate + D-Glyceraldehyde  (cytosol)
   Genes: 1589_._15_._peg_._1405

7. L-Rhamnulose-1-phosphate lactaldehyde-lyase, EC 4.1.2.19
   L-Rhamnulose 1-phosphate ⇌ Glycerone-phosphate + L-Lactaldehyde  (cytosol)
   Genes: 1589_._15_._peg_._1868 or (1589_._15_._peg_._1794 or 1589_._15_._peg_._2697)

8. ATP:D-glyceraldehyde 3-phosphotransferase, EC 2.7.1.28
   ATP + D-Glyceraldehyde ⇌ ADP + H+ + Glyceraldehyde3-phosphate  (cytosol)
   Genes: 1589_._15_._peg_._2118

9. L-Rhamnose ketol-isomerase, EC 5.3.1.14
   L-Rhamnose ⇌ L-Rhamnulose  (cytosol)
   Genes: 1589_._15_._peg_._1867 or 1589_._15_._peg_._1867

10. ATP:L-rhamnulose 1-phosphotransferase, EC 2.7.1.5
   ATP + L-Rhamnulose ⇌ ADP + H+ + L-Rhamnulose 1-phosphate  (cytosol)
   Genes: 1589_._15_._peg_._1865

Genes: 1589_._15_._peg_._2118, 1589_._15_._peg_._3158, 1589_._15_._peg_._1921, 1589_._15_._peg_._1865, 1589_._15_._peg_._1768, 1589_._15_._peg_._2588, 1589_._15_._peg_._876, 1589_._15_._peg_._1405, 1589_._15_._peg_._1838, 1589_._15_._peg_._1867, 1589_._15_._peg_._1868, 1589_._15_._peg_._1794, 1589_._15_._peg_._2697

Subsystem: Fructose and mannose metabolism